Cardiolipin Biosynthesis CL(a-13:0/19:0/25:0/a-25:0) (SMP0327898)

Organism: Mus musculus
Category: Metabolite Pathway / Metabolic

Reactions among these elements
1. Dihydroxyacetone phosphate + NADH => Glycerol 3-phosphate + NAD; catalyst: Glycerol-3-phosphate dehydrogenase [NAD(+)], cytoplasmic (Gpd1)
2. Anteisotridecanoyl-CoA + Glycerol 3-phosphate => Coenzyme A + LysoPA(a-13:0/0:0); catalyst: Glycerol-3-phosphate acyltransferase

Proteins
Glycerol-3-phosphate dehydrogenase [NAD(+)], cytoplasmic (Gpd1, P13707); Glycerol-3-phosphate dehydrogenase [NAD(+)], cytoplasmic (Gpd1, Q5DTS5); 1-Acyl-sn-glycerol-3-phosphate acyltransferase epsilon (Agpat5, Q9D1E8); 1-acyl-sn-glycerol-3-phosphate acyltransferase epsilon (Agpat5, Q8CGN6); Phosphatidate cytidylyltransferase 2 (Cds2, Q99L43); Phosphatidate cytidylyltransferase 2 (Cds2, Q6NSU1); CDP-diacylglycerol--glycerol-3-phosphate 3-phosphatidyltransferase, mitochondrial (Pgs1, Q8BHF7); CDP-diacylglycerol--glycerol-3-phosphate 3-phosphatidyltransferase, mitochondrial (Pgs1, Q8R4R7); Phosphatidylglycerophosphatase and protein-tyrosine phosphatase 1 (Ptpmt1, Q66GT5); Phosphatidylglycerophosphatase and protein-tyrosine phosphatase 1 (Ptpmt1, Q9D622); Glycerol-3-phosphate acyltransferase; Cardiolipin synthase

Genes in the diagram
Gpam, Crls1

Metabolites
Anteisotridecanoyl-CoA; Coenzyme A; Cytidine monophosphate; Cytidine triphosphate; Dihydroxyacetone phosphate; Glycerol 3-phosphate; Hydrogen Ion; LysoPA(a-13:0/0:0); NAD; NADH; Nonadecanoyl-CoA; PG(16:0/16:0); Phosphate; Pyrophosphate; Water

Description
Cardiolipin (CL) is an important component of the inner mitochondrial membrane where it constitutes about 20% of the total lipid composition. It is essential for the optimal function of numerous enzymes that are involved in mitochondrial energy metabolism (Wikipedia). Cardiolipin biosynthesis occurs mainly in the mitochondria, but there also exists an alternative synthesis route for CDP-diacylglycerol that takes place in the endoplasmic reticulum. This second route may supplement this pathway. All membrane-localized enzymes are coloured dark green in the image. First, dihydroxyacetone phosphate (or glycerone phosphate) from glycolysis is used by the cytosolic enzyme glycerol-3-phosphate dehydrogenase [NAD(+)] to synthesize sn-glycerol 3-phosphate. Second, the mitochondrial outer membrane enzyme glycerol-3-phosphate acyltransferase esterifies an acyl-group to the sn-1 position of sn-glycerol 3-phosphate to form 1-acyl-sn-glycerol 3-phosphate (lysophosphatidic acid or LPA). Third, the enzyme 1-acyl-sn-glycerol-3-phosphate acyltransferase converts LPA into phosphatidic acid (PA or 1,2-diacyl-sn-glycerol 3-phosphate) by esterifying an acyl-group to the sn-2 position of the glycerol backbone. PA is then transferred to the inner mitochondrial membrane to continue cardiolipin synthesis. Fourth, magnesium-dependent phosphatidate cytidylyltransferase catalyzes the conversion of PA into CDP-diacylglycerol. Fifth, CDP-diacylglycerol--glycerol-3-phosphate 3-phosphatidyltransferase synthesizes phosphatidylglycerophosphate (PGP). Sixth, phosphatidylglycerophosphatase and protein-tyrosine phosphatase dephosphorylates PGP to form phosphatidylglycerol (PG). Last, cardiolipin synthase catalyzes the synthesis of cardiolipin by transferring a phosphatidyl group from a second CDP-diacylglycerol to PG. It requires a divalent metal cation cofactor.

References
PMID 3027100, PMID 3755721, PMID 3015943, PMID 1721057, PMID 16682971, PMID 16141072